One subsystem of 1637509.0 (lanl/friendlyNets), a genome-scale metabolic model of Acinetobacter sp. N54.MGS-139: 63 reactions and 57 genes.
The model file names no subsystems; reactions are grouped by the subsystem or pathway that their identifiers have in BiGG, VMH, KEGG or MetaCyc, so a group may be only a fragment of its pathway.

1. IMP:diphosphate phospho-D-ribosyltransferase, EC 2.4.2.8
   PRPP + HYXN -> IMP + PPi + H+  (cytosol)
   Genes: WP_002115408.1

2. IMP:L-aspartate ligase (GDP-forming), EC 6.3.4.4
   GTP + L-Aspartate + IMP -> Phosphate + GDP + 2 H+ + Adenylosuccinate  (cytosol)
   Genes: WP_002121613.1

3. N6-(1,2-dicarboxyethyl)AMP AMP-lyase (fumarate-forming), EC 4.3.2.2
   Adenylosuccinate <-> AMP + Fumarate  (cytosol)
   Genes: WP_017480617.1 or WP_017480617.1

4. 1-(5'-Phosphoribosyl)-5-amino-4-(N-succinocarboxamide)-imidazole AMP-lyase, EC 4.3.2.2
   SAICAR <-> H+ + Fumarate + AICAR  (cytosol)
   Genes: WP_017480617.1

5. 10-Formyltetrahydrofolate:5'-phosphoribosyl-5-amino-4-imidazolecarboxamide formyltransferase, EC 2.1.2.3
   10-Formyltetrahydrofolate + AICAR <-> Tetrahydrofolate + FAICAR  (cytosol)
   Genes: WP_025465553.1

6. 10-Formyltetrahydrofolate:5'-phosphoribosylglycinamide formyltransferase, EC 2.1.2.2
   10-Formyltetrahydrofolate + GAR <-> H+ + Tetrahydrofolate + N-Formyl-GAR  (cytosol)
   Genes: WP_002118669.1

7. 5'-Phosphoribosylformylglycinamide:L-glutamine amido-ligase (ADP-forming), EC 6.3.5.3
   H2O + ATP + L-Glutamine + N-Formyl-GAR -> ADP + Phosphate + L-Glutamate + H+ + 5'-Phosphoribosylformylglycinamidine  (cytosol)
   Genes: WP_017480561.1 and WP_017480561.1

8. 2-(Formamido)-N1-(5-phosphoribosyl)acetamidine cyclo-ligase (ADP-forming), EC 6.3.3.1
   5'-Phosphoribosylformylglycinamidine + ATP -> AIR + ADP + Phosphate + H+  (cytosol)
   Genes: WP_002118876.1

9. 5-amino-1-(5-phospho-D-ribosyl)imidazole:carbon-dioxide ligase (ADP-forming), EC 6.3.4.18
   ATP + H2CO3 + AIR -> ADP + Phosphate + H+ + 5-phosphoribosyl-5-carboxyaminoimidazole  (cytosol)
   Genes: WP_017481223.1

10. 5-carboxyamino-1-(5-phospho-D-ribosyl)imidazole carboxymutase, EC 5.4.99.18
   5-phosphoribosyl-5-carboxyaminoimidazole <-> 5'-Phosphoribosyl-4-carboxy-5-aminoimidazole  (cytosol)
   Genes: WP_000994663.1

11. 1-(5-Phosphoribosyl)-5-amino-4-carboxyimidazole:L-aspartate ligase (ADP-forming), EC 6.3.2.6
   5'-Phosphoribosyl-4-carboxy-5-aminoimidazole + ATP + L-Aspartate -> SAICAR + ADP + Phosphate + H+  (cytosol)
   Genes: WP_002119240.1

12. IMP 1,2-hydrolase (decyclizing), EC 2.1.2.3, 3.5.4.10
   H2O + IMP <-> FAICAR  (cytosol)
   Genes: WP_025465553.1

13. Inosine 5'-monophosphate phosphohydrolase, EC 3.1.3.5, 3.1.3.99
   H2O + IMP -> Phosphate + Inosine  (cytosol)
   Genes: WP_014208409.1 or WP_017480620.1 or WP_017482101.1 or WP_017481152.1

14. IMP:NAD+ oxidoreductase, EC 1.1.1.205
   H2O + NAD + IMP <-> NADH + H+ + XMP  (cytosol)
   Genes: WP_002121951.1

15. Xanthosine-5'-phosphate:L-glutamine amido-ligase (AMP-forming), EC 6.3.5.2
   H2O + ATP + L-Glutamine + XMP -> PPi + AMP + L-Glutamate + 3 H+ + GMP  (cytosol)
   Genes: WP_002114136.1 or WP_002114136.1

16. Guanosine 5'-monophosphate phosphohydrolase, EC 3.1.3.5
   GMP + H2O -> Guanosine + Phosphate  (cytosol)
   Genes: WP_014208409.1 or WP_017482101.1 or WP_017481152.1 or WP_017480620.1

17. ATP:GMP phosphotransferase, EC 2.7.4.8
   ATP + H+ + GMP <-> ADP + GDP  (cytosol)
   Genes: WP_002125274.1 or WP_005804544.1

18. Xanthosine 5'-phosphate phosphohydrolase, EC 3.1.3.5
   H2O + XMP -> Xanthosine + Phosphate  (cytosol)
   Genes: WP_017480620.1 or WP_014208409.1 or WP_017482101.1 or WP_017481152.1

19. hypoxanthine:NAD+ oxidoreductase, EC 1.17.1.4
   H2O + NAD + HYXN <-> XAN + NADH + H+  (cytosol)
   Genes: WP_017480712.1 or WP_017480711.1 or WP_017480711.1

20. xanthine:NAD+ oxidoreductase, EC 1.1.1.204, 1.17.1.4
   H2O + NAD + XAN -> Urate + NADH + H+  (cytosol)
   Genes: WP_017480712.1 and WP_017480711.1 and WP_017480711.1

21. XMP:pyrophosphate phosphoribosyltransferase, EC 2.4.2.22, 2.4.2.8
   PRPP + XAN -> PPi + H+ + XMP  (cytosol)
   Genes: WP_002119547.1

22. XTP pyrophosphohydrolase, EC 3.6.1.-, 3.6.1.19, 3.6.1.66
   XTP + H2O -> XMP + PPi + 2 H+  (cytosol)
   Genes: WP_032005626.1

23. guanosine-3',5'-bis(diphosphate) 3'-diphosphohydrolase, EC 3.1.7.2
   Guanosine 3',5'-bis(diphosphate) + H2O -> PPi + GDP  (cytosol)
   Genes: WP_017481720.1

24. ATP:AMP phosphotransferase, EC 2.7.4.3
   ATP + AMP + H+ <-> 2 ADP  (cytosol)
   Genes: WP_002117671.1

25. (S)(+)-Allantoin racemase, EC 5.1.99.3
   Allantoin <-> (R)-Allantoin  (cytosol)
   Genes: WP_017481615.1

26. allantoin racemase, EC 5.1.99.3
   (S)-(+)-allantoin <-> (R)-Allantoin  (cytosol)
   Genes: WP_017481615.1

27. Allantoate amidinohydrolase, EC 3.5.3.4
   Allantoate + H2O <-> Urea + Ureidoglycolate  (cytosol)
   Genes: WP_019767368.1

28. Urea amidohydrolase, EC 3.5.1.5
   H2O + 2 H+ + Urea -> CO2 + 2 NH3  (cytosol)
   Genes: (WP_002117800.1 and WP_005802940.1 and WP_005802929.1 and WP_005802931.1) or (WP_005802933.1 and WP_005802937.1 and WP_002117495.1)

29. (S)-ureidoglycolate urea-lyase (glyoxylate-forming), EC 4.3.2.3
   Ureidoglycolate <-> Glyoxalate + Urea  (cytosol)
   Genes: WP_019767367.1

30. 5-phosphoribosylamine:diphosphate phospho-alpha-D-ribosyltransferase (glutamate-amidating), EC 2.4.2.14
   H2O + L-Glutamine + PRPP -> 5-Phosphoribosylamine + PPi + L-Glutamate + H+  (cytosol)
   Genes: WP_005073509.1

31. 5-Phospho-D-ribosylamine:glycine ligase (ADP-forming), EC 6.3.4.13
   ATP + Glycine + 5-Phosphoribosylamine -> ADP + Phosphate + H+ + GAR  (cytosol)
   Genes: WP_002119643.1

32. ATP:GDP phosphotransferase, EC 2.7.4.6
   ATP + GDP <-> ADP + GTP  (cytosol)
   Genes: WP_000963851.1

33. Adenosine 5'-monophosphate phosphohydrolase, EC 3.1.3.5
   H2O + AMP -> Adenosine + Phosphate  (cytosol)
   Genes: WP_017482101.1 or WP_017481152.1 or WP_017480620.1

34. Adenosine aminohydrolase, EC 3.5.4.4
   H2O + H+ + Adenosine -> NH3 + Inosine  (cytosol)
   Genes: WP_002163181.1 or WP_005803337.1

35. P1,P4-bis(5'-adenosyl)-tetraphosphate nucleotidebisphosphohydrolase, EC 3.6.1.41
   AppppA + H2O -> 2 ADP  (cytosol)
   Genes: WP_017482423.1

36. GMP:diphosphate 5-phospho-alpha-D-ribosyltransferase, EC 2.4.2.22, 2.4.2.7, 2.4.2.8
   Guanine + PRPP -> PPi + H+ + GMP  (cytosol)
   Genes: WP_002115408.1

37. ATP:IDP phosphotransferase, EC 2.7.4.6
   IDP + ATP <-> ADP + ITP  (cytosol)
   Genes: WP_000963851.1

38. Inosine 5'-triphosphate pyrophosphohydrolase, EC 3.6.1.-, 3.6.1.19, 3.6.1.8
   ITP + H2O -> PPi + 2 H+ + IMP  (cytosol)
   Genes: WP_032005626.1

39. ADPribose ribophosphohydrolase, EC 3.6.1.-, 3.6.1.13, 3.6.1.21
   ADPribose + H2O -> AMP + 2 H+ + ribose-5-phosphate  (cytosol)
   Genes: WP_032006835.1

40. 2'-Deoxyadenosine 5'-diphosphate:oxidized-thioredoxin 2'-oxidoreductase, EC 1.17.4.1
   ADP + trdrd -> H2O + dADP + trdox  (cytosol)
   Genes: WP_002120003.1 or WP_005803276.1

41. ATP:dAMP phosphotransferase, EC 2.7.4.11, 2.7.4.3
   dAMP + ATP + H+ <-> ADP + dADP  (cytosol)
   Genes: WP_002117671.1

42. ATP:dADP phosphotransferase, EC 2.7.4.6
   ATP + dADP <-> ADP + dATP  (cytosol)
   Genes: WP_000963851.1

43. ATP:sulfate adenylyltransferase, EC 2.7.7.4
   ATP + Sulfate -> PPi + APS  (cytosol)
   Genes: WP_000140408.1 or WP_005802949.1

44. ATP:adenylylsulfate 3'-phosphotransferase, EC 2.7.1.25
   ATP + APS -> 3-phosphoadenylylsulfate + ADP + H+  (cytosol)
   Genes: WP_005802949.1

45. ATP:GTP 3'-diphosphotransferase, EC 2.7.6.5
   ATP + GTP -> Guanosine 5'-triphosphate,3'-diphosphate + AMP + 2 H+  (cytosol)
   Genes: WP_017481720.1 or WP_017482389.1

46. ATP diphosphate-lyase (cyclizing; 3',5'-cyclic-AMP-forming), EC 4.6.1.1
   ATP -> PPi + H+ + cAMP  (cytosol)
   Genes: WP_265586720.1

47. Adenosine 3',5'-phosphate 5'-nucleotidohydrolase, EC 3.1.4.17, 3.1.4.53
   cAMP + H2O <-> AMP + H+  (cytosol)
   Genes: WP_032006837.1

48. GTP phosphohydrolase (vesicle-releasing), EC 3.6.1.15, 3.6.1.5, 3.6.5.1
   H2O + GTP -> Phosphate + GDP + H+  (cytosol)
   Genes: WP_005066188.1

49. 2'-Deoxyadenosine 5'-monophosphate phosphohydrolase, EC 3.1.3.5
   H2O + dAMP -> Phosphate + Deoxyadenosine  (cytosol)
   Genes: WP_017480620.1 or WP_014208409.1 or WP_017482101.1 or WP_017481152.1

50. Deoxyadenosine aminohydrolase, EC 3.5.4.4
   H2O + H+ + Deoxyadenosine -> Deoxyinosine + NH3  (cytosol)
   Genes: WP_002163181.1 or WP_005803337.1

51. GTP diphosphohydrolase (diphosphate-forming), EC 3.6.1.19, 3.6.1.8
   H2O + GTP -> PPi + 2 H+ + GMP  (cytosol)
   Genes: WP_017482387.1

52. 2'-Deoxyguanosine 5'-diphosphate:oxidized-thioredoxin 2'-oxidoreductase, EC 1.17.4.1
   GDP + trdrd -> H2O + dGDP + trdox  (cytosol)
   Genes: WP_002120003.1 or WP_002054512.1 or WP_005803276.1

53. ATP:(d)GMP phosphotransferase, EC 2.7.4.12, 2.7.4.8
   ATP + H+ + dGMP <-> dGDP + ADP  (cytosol)
   Genes: WP_002125274.1 or WP_005804544.1

54. ATP:dGDP phosphotransferase, EC 2.7.4.6
   ATP + dGDP <-> dGTP + ADP  (cytosol)
   Genes: WP_000963851.1

55. 2'-Deoxyguanosine 5'-triphosphate diphosphohydrolase, EC 3.6.1.-, 3.6.1.19
   H2O + dGTP -> PPi + 2 H+ + dGMP  (cytosol)
   Genes: WP_017482387.1

56. 2'-Deoxyguanosine 5'-monophosphate phosphohydrolase, EC 3.1.3.5
   dGMP + H2O -> Deoxyguanosine + Phosphate  (cytosol)
   Genes: WP_014208409.1 or WP_017480620.1 or WP_017482101.1 or WP_017481152.1

57. ATP diphosphohydrolase (diphosphate-forming), EC 3.6.1.8
   H2O + ATP -> PPi + AMP + 2 H+  (cytosol)
   Genes: WP_017482387.1 or WP_002163180.1

58. 5-Hydroxyisourate amidohydrolase, EC 3.5.2.17
   5-Hydroxyisourate + H2O -> 5-Hydroxy-2-oxo-4-ureido-2,5-dihydro-1H-imidazole-5-carboxylate + H+  (cytosol)
   Genes: WP_005066767.1 or WP_002116616.1

59. 5-hydroxy-2-oxo-4-ureido-2,5-dihydro-1H-imidazole-5-carboxylate carboxy-lyase [(S)-allantoin-forming], EC 4.1.1.97
   H+ + 5-Hydroxy-2-oxo-4-ureido-2,5-dihydro-1H-imidazole-5-carboxylate -> CO2 + (S)-(+)-allantoin  (cytosol)
   Genes: WP_014207943.1

60. rxn04457
   5-Hydroxy-2-oxo-4-ureido-2,5-dihydro-1H-imidazole-5-carboxylate -> CO2 + (R)-Allantoin  (cytosol)

61. Guanine aminohydrolase, EC 3.5.4.3
   H2O + H+ + Guanine -> NH3 + XAN  (cytosol)
   Genes: WP_017481214.1 or WP_017481500.1

62. ATP:dIDP phosphotransferase, EC 2.7.4.6
   dIDP + ATP <-> ADP + dITP  (cytosol)
   Genes: WP_000963851.1

63. 2'-Deoxyinosine-5'-triphosphate pyrophosphohydrolase, EC 3.6.1.-, 3.6.1.19
   dITP + H2O -> dIMP + PPi + 2 H+  (cytosol)
   Genes: WP_032005626.1

Subsystem: Purine metabolism